BIFIDOSHUNT2 in an organism or community that the file does not name
Subsystem of akk_GCF_000020225.1 (Zhangjyfree/fast-mic-manuscript), a genome-scale metabolic model of an organism or community that the file does not name. It holds 32 reactions and 9 genes.

- 2-Phospho-D-glycerate ⇌ H2O + Phosphoenolpyruvate in the cytosol. 2-phospho-D-glycerate hydro-lyase (phosphoenolpyruvate-forming) (EC 4.2.1.11), encoded by NC_010655_1_1186 or NC_010655_1_847. KEGG R00658; MetaNetX MNXR97932.
- H+ + ADP + Phosphoenolpyruvate → Pyruvate + ATP in the cytosol. ATP:pyruvate 2-O-phosphotransferase (EC 2.7.1.40), encoded by NC_010655_1_434. KEGG R00200; MetaNetX MNXR103371.
- H+ + Phosphoenolpyruvate + GDP → Pyruvate + GTP in the cytosol. GTP:pyruvate 2-O-phosphotransferase (EC 2.7.1.40), encoded by NC_010655_1_434. KEGG R00430; MetaNetX MNXR100460.
- H+ + Phosphoenolpyruvate + CDP → Pyruvate + CTP in the cytosol. CTP:pyruvate 2-O-phosphotransferase (EC 2.7.1.40), encoded by NC_010655_1_434. KEGG R00572; MetaNetX MNXR103373.
- H+ + UDP + Phosphoenolpyruvate → Pyruvate + UTP in the cytosol. UTP:pyruvate 2-O-phosphotransferase (EC 2.7.1.40), encoded by NC_010655_1_434. KEGG R00659; MetaNetX MNXR103372.
- H+ + Phosphoenolpyruvate + IDP → Pyruvate + ITP in the cytosol. ITP:pyruvate 2-O-phosphotransferase (EC 2.7.1.40), encoded by NC_010655_1_434. KEGG R00724; MetaNetX MNXR103374.
- H+ + Phosphoenolpyruvate + dADP → Pyruvate + dATP in the cytosol. dATP:pyruvate 2-O-phosphotransferase (EC 2.7.1.40), encoded by NC_010655_1_434. KEGG R01138; MetaNetX MNXR97145.
- H+ + Phosphoenolpyruvate + dGDP → Pyruvate + dGTP in the cytosol. dGTP:pyruvate 2-O-phosphotransferase (EC 2.7.1.40), encoded by NC_010655_1_434. KEGG R01858; MetaNetX MNXR95613.
- H+ + Phosphoenolpyruvate + NDP → Pyruvate + NTP in the cytosol. NTP:pyruvate O2-phosphotransferase (EC 2.7.1.40), encoded by NC_010655_1_434. KEGG R02320; MetaNetX MNXR107441.
- D-glucose-6-phosphate ⇌ D-fructose-6-phosphate in the cytosol. D-glucose-6-phosphate aldose-ketose-isomerase (EC 5.3.1.9), encoded by NC_010655_1_1985. KEGG R00771; MetaNetX MNXR106678.
- D-fructose-6-phosphate + Glyceraldehyde3-phosphate ⇌ D-Xylulose5-phosphate + D-Erythrose4-phosphate in the cytosol. D-Fructose 6-phosphate:D-glyceraldehyde-3-phosphate glycolaldehyde transferase (EC 2.2.1.1), encoded by NC_010655_1_533. KEGG R01067; MetaNetX MNXR106812.
- D-Ribulose5-phosphate ⇌ D-Xylulose5-phosphate in the cytosol. D-Ribulose-5-phosphate 3-epimerase (EC 5.1.3.1), no gene assigned. KEGG R01529; MetaNetX MNXR104083.
- Glyceraldehyde3-phosphate + Sedoheptulose7-phosphate ⇌ ribose-5-phosphate + D-Xylulose5-phosphate in the cytosol. Sedoheptulose-7-phosphate:D-glyceraldehyde-3-phosphate glycolaldehyde transferase (EC 2.2.1.1), encoded by NC_010655_1_533. MetaNetX MNXR107105.
- ribose-5-phosphate ⇌ D-Ribulose5-phosphate in the cytosol. D-ribose-5-phosphate aldose-ketose-isomerase (EC 5.3.1.6), no gene assigned. MetaNetX MNXR106809.
- alpha-D-Ribose 5-phosphate ⇌ D-Ribulose5-phosphate in the cytosol. D-ribose-5-phosphate aldose-ketose-isomerase (EC 5.3.1.6), no gene assigned.
- ribose-5-phosphate + Aminofructose 6-phosphate ⇌ Sedoheptulose7-phosphate + Iminoerythrose 4-phosphate in the cytosol. sedoheptulose-7-phosphate:D-glyceraldehyde-3-phosphate glycolaldehydetransferase (EC 2.2.1.1), encoded by NC_010655_1_533. MetaNetX MNXR110376.
- TPP + Sedoheptulose7-phosphate ⇌ ribose-5-phosphate + 2-(1,2-Dihydroxyethyl)-TPP in the cytosol. D-Sedoheptulose-7-phosphate:thiamin diphosphate glycolaldehydetransferase (EC 2.2.1.1), encoded by NC_010655_1_533. MetaNetX MNXR110600.
- TPP + D-Xylulose5-phosphate ⇌ Glyceraldehyde3-phosphate + 2-(1,2-Dihydroxyethyl)-TPP in the cytosol. D-xylulose-5-phosphate:thiamin diphosphate glycolaldehydetransferase (EC 2.2.1.1), encoded by NC_010655_1_533. KEGG R06861; MetaNetX MNXR110598.
- Phosphate + NAD + Glyceraldehyde3-phosphate ⇌ H+ + NADH + 1,3-Bisphospho-D-glycerate in the cytosol. D-Glyceraldehyde-3-phosphate:NAD+ oxidoreductase(phosphorylating) (EC 1.2.1.12), encoded by NC_010655_1_1417. KEGG R01061; MetaNetX MNXR100040.
- ATP + 3-Phosphoglycerate ⇌ ADP + 1,3-Bisphospho-D-glycerate in the cytosol. ATP:3-phospho-D-glycerate 1-phosphotransferase (EC 2.7.2.3), encoded by NC_010655_1_1418. KEGG R01512; MetaNetX MNXR102538.
- H+ + 1,3-Bisphospho-D-glycerate → DPG in the cytosol. 3-phospho-D-glycerate 1,2-phosphomutase (EC 5.4.2.11), encoded by NC_010655_1_776. KEGG R01662; MetaNetX MNXR107112.
- H2O + DPG → Phosphate + 2 H+ + 3-Phosphoglycerate in the cytosol. 2,3-bisphospho-D-glycerate 2-phosphohydrolase (EC 5.4.2.11), encoded by NC_010655_1_776.
- 2-Phospho-D-glycerate ⇌ 3-Phosphoglycerate in the cytosol. 2-Phospho-D-glycerate 2,3-phosphomutase (EC 5.4.2.12), encoded by NC_010655_1_311 or NC_010655_1_776. KEGG R01518; MetaNetX MNXR102547.
- Glyceraldehyde3-phosphate + Sedoheptulose7-phosphate ⇌ D-Xylulose5-phosphate + alpha-D-Ribose 5-phosphate in the cytosol. Sedoheptulose-7-phosphate:D-glyceraldehyde-3-phosphate glycolaldehyde transferase (EC 2.2.1.1), encoded by NC_010655_1_533.
- Glyceraldehyde3-phosphate + 6-O-phosphonato-beta-D-fructofuranose ⇌ D-Xylulose5-phosphate + D-Erythrose4-phosphate in the cytosol. beta-D-Fructose 6-phosphate:D-glyceraldehyde-3-phosphate glycolaldehyde transferase (EC 2.2.1.1), encoded by NC_010655_1_533.
- Aminofructose 6-phosphate + alpha-D-Ribose 5-phosphate ⇌ Sedoheptulose7-phosphate + Iminoerythrose 4-phosphate in the cytosol. sedoheptulose-7-phosphate:D-glyceraldehyde-3-phosphate glycolaldehydetransferase (EC 2.2.1.1), encoded by NC_010655_1_533.
- TPP + Sedoheptulose7-phosphate ⇌ 2-(1,2-Dihydroxyethyl)-TPP + alpha-D-Ribose 5-phosphate in the cytosol. D-Sedoheptulose-7-phosphate:thiamin diphosphate glycolaldehydetransferase (EC 2.2.1.1), encoded by NC_010655_1_533.
- beta-D-Glucose 6-phosphate ⇌ D-fructose-6-phosphate in the cytosol. beta-D-Glucose 6-phosphate ketol-isomerase (EC 5.3.1.9), encoded by NC_010655_1_1985.
- D-glucose-6-phosphate ⇌ beta-D-Glucose 6-phosphate in the cytosol. alpha-D-Glucose 6-phosphate ketol-isomerase (EC 5.3.1.9), encoded by NC_010655_1_1985.
- 3-Phospho-D-erythronate ⇌ H2O + Phosphoenol-4-deoxy-3-tetrulosonate in the cytosol. 3-Phospho-D-erythronate hydro-lyase (EC 4.2.1.11), encoded by NC_010655_1_1186 or NC_010655_1_847. KEGG R04206; MetaNetX MNXR108733.
- 6-O-phosphonato-alpha-D-glucopyranose ⇌ 6-O-phosphonato-beta-D-fructofuranose in the cytosol. alpha-D-Glucose 6-phosphate ketol-isomerase (EC 5.3.1.9), encoded by NC_010655_1_1985.
- L-ribulose-5-phosphate ⇌ L-Xylulose 5-phosphate in the cytosol. Ribulose Phosphate 3 Epimerase (EC 5.1.3.1), no gene assigned.

Genes: NC_010655_1_434, NC_010655_1_1186, NC_010655_1_847, NC_010655_1_1985, NC_010655_1_1417, NC_010655_1_533, NC_010655_1_1418, NC_010655_1_776, NC_010655_1_311